One subsystem of Rhodobacter sphaeroides ATCC 17029 (jmcamza/biotech-strains-gems), a genome-scale metabolic model of Cereibacter sphaeroides ATCC 17029: 5 reactions and 3 genes.
The model file names no subsystems; reactions are grouped by the subsystem or pathway that their identifiers have in BiGG, VMH, KEGG or MetaCyc, so a group may be only a fragment of its pathway.

- NAD+ + R Acetoin → H+ + NADH + Diacetyl in the cytosol. Acetoin dehydrogenase (EC 1.1.1.303), encoded by WP_011841205.1.
- NADP+ + R Acetoin → H+ + NADPH + Diacetyl in the cytosol. Acetoin dehydrogenase, encoded by WP_011841205.1.
- ATP + Butyrate (n-C4:0) → ADP + Butanoyl phosphate in the cytosol. Butyrate kinase (EC 2.7.2.7), no gene assigned.
- Butanoyl-CoA + Phosphate ⇌ CoA + Butanoyl phosphate in the cytosol. Phosphate butyryltransferase (EC 2.3.1.19), encoded by WP_011841966.1.
- CO2 + H2O ⇌ H+ + Bicarbonate in the cytosol. HCO3 equilibration reaction (EC 4.2.1.1), encoded by WP_002721974.1 (can also be spontaneous).

Genes: WP_011841205.1, WP_002721974.1, WP_011841966.1

Subsystem: Butanoate metabolism